Murein Biosynthesis in Streptococcus anginosus C238
Subsystem of EMBL GEMs Streptococcus anginosus C238, a genome-scale metabolic model of Streptococcus anginosus C238. It holds 3 reactions and 4 genes.
The model file names no subsystems; reactions are grouped by the subsystem or pathway that their identifiers have in BiGG, VMH, KEGG or MetaCyc, so a group may be only a fragment of its pathway.

1. Murein polymerizing transglycosylase
   2 Undecaprenyl-diphospho-N-acetylmuramoyl-(N-acetylglucosamine)-L-ala-D-glu-meso-2,6-diaminopimeloyl-D-ala-D-ala [cytosol] -> 2 H+ [cytosol] + 2 Undecaprenyl diphosphate [cytosol] + Two linked disacharide pentapeptide murein units (uncrosslinked, middle of chain) [periplasm]
   Genes: WP_003036437.1 or WP_020999469.1

2. Murein D,D-carboxypeptidase (murein5p5p) (periplasm), EC 3.4.16.4
   H2O + Two linked disacharide pentapeptide murein units (uncrosslinked, middle of chain) -> D-Alanine + Two linked disacharide pentapeptide and tetrapeptide murein units (uncrosslinked, middle of chain)  (periplasm)
   Genes: WP_003037524.1 or WP_020999477.1

3. Murein D,D-carboxypeptidase (murein5p4p) (periplasm), EC 3.4.16.4
   H2O + Two linked disacharide pentapeptide and tetrapeptide murein units (uncrosslinked, middle of chain) -> D-Alanine + Two linked disacharide tetrapeptide murein units (uncrosslinked, middle of chain)  (periplasm)
   Genes: WP_003037524.1 or WP_020999477.1

Genes: WP_003037524.1, WP_020999477.1, WP_003036437.1, WP_020999469.1